KB1 (AGStecher/OMM12-Resource): glutathione-glutaredoxin redox reactions
Organism: Enterococcus faecalis
3 reactions.

reaction | equation | compartment | EC | gene rule | PMID
rxn06256_c0: Glutathione:protein-disulfide oxidoreductase | 2 GSH + Insulin ⇌ Oxidized glutathione + Insulin dithiol | cytosol | 1.8.4.2 | - | -
rxn06527_c0: Glutathione:protein-disulfide oxidoreductase | Oxidized glutathione + Protein dithiol ⇌ 2 GSH + Protein disulfide | cytosol | 1.8.4.2 | - | -
rxn08670_c0: glutaredoxin reductase | 2 GSH + glutaredoxin (oxidized) ⇌ Oxidized glutathione + glutaredoxin (reduced) | cytosol | 1.8.4.2 | - | -